One subsystem of EMBL GEMs Holdemanella biformis DSM 3989, a genome-scale metabolic model of Holdemanella biformis DSM 3989: 19 reactions and 19 genes.
The model file names no subsystems; reactions are grouped by the subsystem or pathway that their identifiers have in BiGG, VMH, KEGG or MetaCyc, so a group may be only a fragment of its pathway.

reaction | equation | compartment | EC | gene rule | PMID
Adenylosuccinate synthase | L-Aspartate + GTP + IMP -> N6-(1,2-Dicarboxyethyl)-AMP + GDP + 2 H+ + Phosphate | cytosol | 6.3.4.4 | EUBIFOR_RS01665 | -
Adenylsuccinate lyase | N6-(1,2-Dicarboxyethyl)-AMP <-> AMP + Fumarate | cytosol | 4.3.2.2 | purB | -
Adenylosuccinate lyase | (S)-2-[5-Amino-1-(5-phospho-D-ribosyl)imidazole-4-carboxamido]succinate <-> 5-Amino-1-(5-Phospho-D-ribosyl)imidazole-4-carboxamide + Fumarate | cytosol | 4.3.2.2 | purB | -
Phosphoribosylaminoimidazolecarboxamide formyltransferase | 10-Formyltetrahydrofolate + 5-Amino-1-(5-Phospho-D-ribosyl)imidazole-4-carboxamide <-> 5-Formamido-1-(5-phospho-D-ribosyl)imidazole-4-carboxamide + 5,6,7,8-Tetrahydrofolate | cytosol | 2.1.2.3 | purH | -
Phosphoribosylglycinamide formyltransferase | 10-Formyltetrahydrofolate + N1-(5-Phospho-D-ribosyl)glycinamide <-> N2-Formyl-N1-(5-phospho-D-ribosyl)glycinamide + H+ + 5,6,7,8-Tetrahydrofolate | cytosol | 2.1.2.2 | purN | -
Phosphoribosylformylglycinamidine synthase | ATP + N2-Formyl-N1-(5-phospho-D-ribosyl)glycinamide + L-Glutamine + H2O -> ADP + 2-(Formamido)-N1-(5-phospho-D-ribosyl)acetamidine + L-Glutamate + H+ + Phosphate | cytosol | 6.3.5.3 | EUBIFOR_RS08530 | -
Phosphoribosylaminoimidazole synthase | ATP + 2-(Formamido)-N1-(5-phospho-D-ribosyl)acetamidine -> ADP + 5-amino-1-(5-phospho-D-ribosyl)imidazole + 2 H+ + Phosphate | cytosol | 6.3.3.1 | purM | -
Aspartate carbamoyltransferase | L-Aspartate + Carbamoyl phosphate -> N-Carbamoyl-L-aspartate + H+ + Phosphate | cytosol | 2.1.3.2 | EUBIFOR_RS10800 | -
Dihydroorotase | (S)-Dihydroorotate + H2O <-> N-Carbamoyl-L-aspartate + H+ | cytosol | 3.5.2.3 | EUBIFOR_RS10795 | -
CTP synthase (glutamine) | ATP + L-Glutamine + H2O + UTP -> ADP + CTP + L-Glutamate + 2 H+ + Phosphate | cytosol | 6.3.4.2 | EUBIFOR_RS06185 | -
Dihydoorotic acid dehydrogenase  irreversible | (S)-Dihydroorotate + O2 -> Hydrogen peroxide + Orotate | cytosol | 1.3.99.11 | EUBIFOR_RS10775 and EUBIFOR_RS10780 | -
Orotate phosphoribosyltransferase | Orotidine 5'-phosphate + Diphosphate <-> Orotate + 5-Phospho-alpha-D-ribose 1-diphosphate | cytosol | 2.4.2.10 | pyrE | -
Glutamine phosphoribosyldiphosphate amidotransferase | L-Glutamine + H2O + 5-Phospho-alpha-D-ribose 1-diphosphate -> L-Glutamate + Diphosphate + 5-Phospho-beta-D-ribosylamine | cytosol | 2.4.2.14 | purF or purF | -
Phosphoribosylglycinamide synthase | ATP + Glycine + 5-Phospho-beta-D-ribosylamine <-> ADP + N1-(5-Phospho-D-ribosyl)glycinamide + H+ + Phosphate | cytosol | 6.3.4.13 | purD | -
IMP dehydrogenase | H2O + IMP + NAD+ -> H+ + NADH + Xanthosine 5'-phosphate | cytosol | 1.1.1.205 | EUBIFOR_RS00865 | -
GMP synthase | ATP + L-Glutamine + H2O + Xanthosine 5'-phosphate -> AMP + L-Glutamate + GMP + 2 H+ + Diphosphate | cytosol | 6.3.5.2 | guaA | -
Guanylate kinase  GMPdATP | DATP + GMP <-> DADP + GDP | cytosol | 2.7.4.8 | gmk | -
Orotidine-5'-phosphate decarboxylase | H+ + Orotidine 5'-phosphate -> CO2 + UMP | cytosol | 4.1.1.23 | pyrF | -
Phosphoribosylaminoimidazolesuccinocarboxamide synthase | 5-amino-1-(5-phospho-D-ribosyl)imidazole-4-carboxylate + L-Aspartate + ATP -> (S)-2-[5-Amino-1-(5-phospho-D-ribosyl)imidazole-4-carboxamido]succinate + ADP + H+ + Phosphate | cytosol | 6.3.2.6 | EUBIFOR_RS08645 | -

Subsystem: Purine and Pyrimidine Biosynthesis